A KEGG organism pathway
Organism: Burkholderia pseudomallei K96243 (Prokaryotes > Bacteria > Betaproteobacteria > Burkholderia)
Genes are placed on KEGG's reference pathway by orthology. The organism may not use every step.

Genes:
* BPSS1287: putative outer membrane efflux protein [K12340]
* BPSL3094: putative outer membrane bacteriocin efflux protein [K12340]
* BPSS1548: Type III secretion system protein [K03221]
* sctC (BPSS1390): putative type III secretion system protein [K03219]
* BPSS1592: putative type III secretion system protein [K03219]
* sctJ (BPSS1397): putative type III secretion associated protein [K03222]
* BPSS1624: putative type III secretion protein [K03222]
* sctR (BPSS1404): putative type III secretion-associated protein [K03226]
* BPSS1617: putative type III secretion protein [K03226]
* sctS (BPSS1405): putative type III secretion-associated protein [K03227]
* BPSS1616: putative type III secretion protein [K03227]
* sctT (BPSS1392): putative type III secretion-associated protein [K03228]
* BPSS1629: putative type III secretion protein [K03228]
* sctU (BPSS1400): putative type III secretion-associated protein [K03229]
* BPSS1621: putative type III secretion protein [K03229]
* sctV (BPSS1401): putative type III secretion-associated protein [K03230]
* bsaQ (BPSS1543): Type III secretion system protein [K03230]
* BPSS1620: putative type III secretion protein [K03230]
* sctN (BPSS1394): putative type III secretion associated protein [K03224; EC 7.4.2.8]
* BPSS1627: putative type III secretion protein [K03224; EC 7.4.2.8]
* sctQ (BPSS1403): putative type III secretion-associated protein [K03225]
* bsaV (BPSS1538): surface presentation of antigens protein [K03225]
* BPSS1618: putative type III secretion protein [K03225]
* sctL (BPSS1395): putative type III secretion-associated protein [K03223]
* BPSS1626: putative type III secretion protein [K03223]
* gspD (BPSL0007): general secretory pathway protein D [K02453]
* gspC (BPSL0010): putative general secretory pathway protein [K02452]
* gspF (BPSL0009): general secretory pathway protein F [K02455]
* gspG (BPSL0011): general secretory pathway protein G [K02456]
* gspH (BPSL0012): general secretory pathway protein H [K02457]
* gspI (BPSL0013): general secretory pathway protein I [K02458]
* gspJ (BPSL0014): general secretory pathway protein J [K02459]
* gspK (BPSL0015): general secretory pathway protein K [K02460]
* gspL (BPSL0016): general secretory pathway protein L [K02461]
* gspM (BPSL0017): general secretory pathway protein M [K02462]
* gspE (BPSL0008): general secretory pathway protein E [K02454; EC 7.4.2.8]
* secD (BPSL2871): putative protein-export membrane protein [K03072]
* secF (BPSL2872): putative protein-export membrane protein [K03074]
* secE (BPSL3227): preprotein translocase SecE subunit [K03073]
* secG (BPSL1210): general secretory pathway, protein-export membrane protein [K03075]
* secY (BPSL3193): preprotein translocase SecY subunit [K03076]
* BPSL2870: putative membrane protein [K03210]
* BPSL0078: putative membrane protein [K03217]
* secA (BPSL3016): preprotein translocase SecA subunit [K03070; EC 7.4.2.8]
* BPSL0514: putative cell division protein [K03110]
* secB (BPSL0446): protein-export protein [K03071]
* ffh (BPSL2995): signal recognition particle protein [K03106; EC 3.6.5.4]
* tatA (BPSL3128): Sec-independent protein translocase protein TatA [K03116]
* tatB (BPSL3127): Sec-independent protein translocase protein TatB [K03117]
* tatC (BPSL3126): Sec-independent protein translocase protein TatC [K03118]
* BPSS0524: conserved hypothetical protein [K11904]
* BPSS0958: conserved hypothetical protein [K11904]
* BPSS1503: hypothetical protein [K11904]
* BPSS0181: conserved hypothetical protein [K11904]
* BPSS2056: conserved hypothetical protein [K11904]
* BPSS2093: conserved hypothetical protein [K11904]
* BPSS0105: conserved hypothetical protein [K11904]
* BPSS0523: conserved hypothetical protein [K11904]
* BPSS0078: conserved hypothetical protein [K11904]
* BPSL2046: conserved hypothetical protein [K11904]
* BPSS1498: conserved hypothetical protein [K11903]
* BPSS0099: conserved hypothetical protein [K11903]
* BPSL3105: conserved hypothetical protein [K11903]
* BPSS0171: conserved hypothetical protein [K11903]
* BPSS0518: conserved hypothetical protein [K11903]
* BPSL3109: putative lipoprotein [K11906]
* BPSS0100: putative exported protein [K11906]
* BPSS2107: putative exported protein [K11906]
* BPSS0170: putative lipoprotein [K11906]
* BPSS0529: putative lipoprotein [K11906]
* BPSS1511: putative membrane protein [K11891]
* BPSL3097: putative membrane protein [K11891]
* BPSS0167: putative membrane protein [K11891]
* BPSS0103: putative membrane protein [K11891]
* BPSS2104: putative membrane protein [K11891]
* BPSS0532: putative membrane protein [K11891]
* BPSS2105: putative outer membrane porin protein [K11892]
* BPSS0102: OmpA family membrane protein [K11892]
* BPSS0168: OmpA family membrane protein [K11892]
* BPSS1510: putative membrane protein [K11892]
* BPSL3111: putative membrane protein [K11892]
* BPSS0095: putative membrane protein [K11892]
* BPSS0531: OmpA-family membrane protein [K11892]
* clpB (BPSL3101): protease associated ATPase ClpB [K11907]
* BPSS2094: putative Clp protease ATPase [K11907]
* BPSS1502: putative Clp-type ATPase chaperone protein [K11907]
* BPSS0522: putative ATPase [K11907]
* BPSS0174: putative chaperone [K11907]
* BPSS0116: putative chaperone-related protein [K11907]

Compounds on the reference map, across all species:
ATP

The pathway described above: Bacterial secretion system - Burkholderia pseudomallei K96243
KEGG pathway bps03070
Class: Environmental Information Processing > Membrane transport

Gram-negative bacteria secrete a wide range of proteins whose functions include biogenesis of organelles, such as pilli and flagella, nutrient acquisition, virulence, and efflux of drugs and other toxins. Six distinct secretion systems have been shown to mediate protein export through the inner and outer membranes of Gram-negative bacteria. These pathways are highly conserved throughout the Gram-negative bacterial species. In Gram-positive bacteria, secreted proteins are commonly translocated across the single membrane by the Sec pathway or the two-arginine (Tat) pathway.
